AGORA 1.03 Streptococcus equinus ATCC 9812: Reactions with no subsystem
Organism: Streptococcus equinus ATCC 9812
2 reactions and 8 genes.

1. ATP synthase (four protons for one ATP)
   ADP [cytosol] + 4 H+ [extracellular space] + phosphate [cytosol] → ATP [cytosol] + H2O [cytosol] + 3 H+ [cytosol]
   Genes: 525379.3.peg.1146 and 525379.3.peg.1147 and 525379.3.peg.1148 and 525379.3.peg.1149 and 525379.3.peg.1150 and 525379.3.peg.1151 and 525379.3.peg.1152 and 525379.3.peg.1153

2. biomass527
   0.0078094 acyl carrier protein + 0.092476 Peptidoglycan polymer (n subunits) + 0.50006 L-alanine + 0.0078094 S-Adenosyl-L-methionine + 0.28827 L-argininium(1+) + 0.23468 L-asparagine + 0.23468 L-aspartate(1-) + 40.1701 ATP + 0.0078094 calcium(2+) + 0.0078094 Chloride + 0.0078094 CoA + 0.0078094 Co2+ + 0.12988 CTP + 0.0078094 Cu2+ + 0.08898 L-cysteine + 0.84127 dCTP + 0.84127 dGTP + DNA replication + 0.0078094 FAD + 0.0078094 Fe2+ + 0.0078094 Fe3+ + 0.25601 L-glutamine + 0.25601 L-glutamate(1-) + 0.5958 Glycine + 0.2091 GTP + 34.7965 H2O + 0.092623 L-histidine + 0.28255 L-isoleucine + 0.0078094 potassium + 0.43866 L-leucine + 0.33355 L-lysinium(1+) + 0.14934 L-methionine + 0.0078094 magnesium + 0.0078094 Mn2+ + 0.0078094 NAD+ + 0.0078094 NADP+ + 0.18056 L-phenylalanine + 0.21543 L-proline + Protein biosynthesis + 0.0078094 Pyridoxal 5-phosphate + 0.0078094 Riboflavin + RNA transcription + 0.2097 L-serine + 0.0078094 sulfate + 0.24665 L-threonine + 0.055157 L-tryptophan + 0.13425 L-tyrosine + 0.092476 Undecaprenyl diphosphate + 0.14027 UTP + 0.4116 L-valine + 0.0078094 Zinc → 0.092476 Peptidoglycan polymer (n-1 subunits) + 40 ADP + 0.0078094 apoprotein + Produced biomass + 0.81841 dATP + 0.81841 dTTP + 40 H+ + 39.9922 phosphate + 0.60365 Diphosphate  (cytosol)

Genes: 525379.3.peg.1146, 525379.3.peg.1147, 525379.3.peg.1148, 525379.3.peg.1149, 525379.3.peg.1150, 525379.3.peg.1151, 525379.3.peg.1152, 525379.3.peg.1153